One subsystem of Oleispira_sp_MAG_02_testmultiplegenomes (TheMEMOLab/SalmonMicrobialGenomeAtlas_SMGA), a genome-scale metabolic model of an organism or community that the file does not name: 14 reactions and 11 genes.

- Citrate <-> cis-Aconitate + H2O in the cytosol. aconitase (half-reaction A, Citrate hydro-lyase) (EC 4.2.1.3), encoded by Oleispira_sp._MAG_02__testmultiplegenomes.RAST.CDS.2001 or Oleispira_sp._MAG_02__testmultiplegenomes.RAST.CDS.2006.
- cis-Aconitate + H2O <-> Isocitrate in the cytosol. aconitase (half-reaction B, Isocitrate hydro-lyase) (EC 4.2.1.3), encoded by Oleispira_sp._MAG_02__testmultiplegenomes.RAST.CDS.2006 or Oleispira_sp._MAG_02__testmultiplegenomes.RAST.CDS.2001.
- Citrate + CoA + H+ <-> Acetyl-CoA + H2O + Oxaloacetate in the cytosol. Oxaloacetate synthase, reversible, encoded by Oleispira_sp._MAG_02__testmultiplegenomes.RAST.CDS.1132.
- ATP + Oxaloacetate <-> ADP + CO2 + Phosphoenolpyruvate in the cytosol. phosphoenolpyruvate carboxykinase, encoded by Oleispira_sp._MAG_02__testmultiplegenomes.RAST.CDS.759 or Oleispira_sp._MAG_02__testmultiplegenomes.RAST.CDS.1048.
- FADH2 + Ubiquinone-8 <-> FAD + Ubiquinol-8 in the cytosol. succinate dehyrdogenase, encoded by Oleispira_sp._MAG_02__testmultiplegenomes.RAST.CDS.493 or Oleispira_sp._MAG_02__testmultiplegenomes.RAST.CDS.494.
- Fumarate + Menaquinol 8 -> Menaquinone 8 + Succinate in the cytosol. fumarate reductase, encoded by Oleispira_sp._MAG_02__testmultiplegenomes.RAST.CDS.493 and Oleispira_sp._MAG_02__testmultiplegenomes.RAST.CDS.494.
- L-malate + Menaquinone 8 -> Menaquinol 8 + Oxaloacetate in the cytosol. Malate dehydrogenase (menaquinone 8 as acceptor), encoded by Oleispira_sp._MAG_02__testmultiplegenomes.RAST.CDS.1661 or Oleispira_sp._MAG_02__testmultiplegenomes.RAST.CDS.2448.
- FAD + Succinate <-> FADH2 + Fumarate in the cytosol. succinate dehydrogenase (EC 1.3.5.1), encoded by Oleispira_sp._MAG_02__testmultiplegenomes.RAST.CDS.494 or Oleispira_sp._MAG_02__testmultiplegenomes.RAST.CDS.493.
- 2-Demethylmenaquinol 8 + Fumarate -> 2-Demethylmenaquinone 8 + Succinate in the cytosol. fumarate reductase (EC 1.3.99.1), encoded by Oleispira_sp._MAG_02__testmultiplegenomes.RAST.CDS.494 and Oleispira_sp._MAG_02__testmultiplegenomes.RAST.CDS.493.
- Ubiquinone-8 + Succinate -> Fumarate + Ubiquinol-8 in the cytosol. succinate dehydrogenase (irreversible), encoded by (Oleispira_sp._MAG_02__testmultiplegenomes.RAST.CDS.493 and Oleispira_sp._MAG_02__testmultiplegenomes.RAST.CDS.494) or Oleispira_sp._MAG_02__testmultiplegenomes.RAST.CDS.495.
- Fumarate + Ubiquinol-8 -> Ubiquinone-8 + Succinate in the cytosol. fumarate reductase, no gene assigned.
- Fumarate + H2O <-> L-malate in the cytosol. Fumarase (EC 4.2.1.2), encoded by Oleispira_sp._MAG_02__testmultiplegenomes.RAST.CDS.2635.
- FAD + L-malate -> FADH2 + Oxaloacetate in the cytosol. (S)-Malate:FAD oxidoreductase, irreversible, encoded by Oleispira_sp._MAG_02__testmultiplegenomes.RAST.CDS.1661 or Oleispira_sp._MAG_02__testmultiplegenomes.RAST.CDS.2448.
- L-malate + Ubiquinone-8 -> Oxaloacetate + Ubiquinol-8 in the cytosol. Malate dehydrogenase (ubiquinone 8 as acceptor), encoded by Oleispira_sp._MAG_02__testmultiplegenomes.RAST.CDS.2448 or Oleispira_sp._MAG_02__testmultiplegenomes.RAST.CDS.1661.

Subsystem: Citric acid cycle